# Peptidoglycan biosynthesis - Clostridium botulinum H04402 065
KEGG pathway cbj00550
Organism: Clostridium botulinum H04402 065 (Prokaryotes > Bacteria > Clostridia > Clostridium)
Projected from a reference pathway through KEGG orthologs, so not all of it need apply to this organism.
Class: Metabolism > Glycan biosynthesis and metabolism

Reactions
- UDP-N-acetyl-alpha-D-glucosamine => UDP-N-acetyl-3-(1-carboxyvinyl)-D-glucosamine. Phosphoenolpyruvate + UDP-N-acetyl-alpha-D-glucosamine <=> UDP-N-acetyl-3-(1-carboxyvinyl)-D-glucosamine + Orthophosphate (R00660, EC 2.5.1.7). Catalysed by UDP-N-acetylglucosamine 1-carboxyvinyltransferase: H04402_00150, H04402_03667.
- UDP-N-acetyl-3-(1-carboxyvinyl)-D-glucosamine => UDP-N-acetylmuramate. UDP-N-acetylmuramate + NAD+ <=> UDP-N-acetyl-3-(1-carboxyvinyl)-D-glucosamine + NADH + H+ (R03191, EC 1.3.1.98). Catalysed by UDP-N-acetylmuramate dehydrogenase: H04402_03477.
- UDP-N-acetylmuramate => UDP-N-acetylmuramoyl-L-alanine. ATP + UDP-N-acetylmuramate + L-Alanine <=> ADP + Orthophosphate + UDP-N-acetylmuramoyl-L-alanine (R03193, EC 6.3.2.8). Catalysed by UDP-N-acetylmuramate--alanine ligase: H04402_03650.
- UDP-N-acetylmuramoyl-L-alanine => UDP-N-acetylmuramoyl-L-alanyl-D-glutamate. ATP + UDP-N-acetylmuramoyl-L-alanine + D-Glutamate <=> ADP + Orthophosphate + UDP-N-acetylmuramoyl-L-alanyl-D-glutamate (R02783, EC 6.3.2.9). Catalysed by UDP-N-acetylmuramoylalanine--D-glutamate ligase: H04402_03620.
- UDP-N-acetylmuramoyl-L-alanyl-gamma-D-glutamyl-L-lysine + D-Alanyl-D-alanine => UDPMurNAc(oyl-L-Ala-D-gamma-Glu-L-Lys-D-Ala-D-Ala). ATP + UDP-N-acetylmuramoyl-L-alanyl-gamma-D-glutamyl-L-lysine + D-Alanyl-D-alanine <=> ADP + Orthophosphate + UDPMurNAc(oyl-L-Ala-D-gamma-Glu-L-Lys-D-Ala-D-Ala) (R04573, EC 6.3.2.10). Catalysed by UDP-N-acetylmuramoyl-tripeptide--D-alanyl-D-alanine ligase: H04402_01528.
- UDPMurNAc(oyl-L-Ala-D-gamma-Glu-L-Lys-D-Ala-D-Ala) + di-trans,poly-cis-Undecaprenyl phosphate => MurAc(oyl-L-Ala-D-gamma-Glu-L-Lys-D-Ala-D-Ala)-diphospho-undecaprenol. UDPMurNAc(oyl-L-Ala-D-gamma-Glu-L-Lys-D-Ala-D-Ala) + di-trans,poly-cis-Undecaprenyl phosphate <=> UMP + MurAc(oyl-L-Ala-D-gamma-Glu-L-Lys-D-Ala-D-Ala)-diphospho-undecaprenol (R05629, EC 2.7.8.13). Catalysed by phospho-N-acetylmuramoyl-pentapeptide-transferase: H04402_00953, H04402_01529.
- MurAc(oyl-L-Ala-D-gamma-Glu-L-Lys-D-Ala-D-Ala)-diphospho-undecaprenol => Undecaprenyl-diphospho-N-acetylmuramoyl-(N-acetylglucosamine)-L-alanyl-gamma-D-glutamyl-L-lysyl-D-alanyl-D-alanine. MurAc(oyl-L-Ala-D-gamma-Glu-L-Lys-D-Ala-D-Ala)-diphospho-undecaprenol + UDP-N-acetyl-alpha-D-glucosamine <=> Undecaprenyl-diphospho-N-acetylmuramoyl-(N-acetylglucosamine)-L-alanyl-gamma-D-glutamyl-L-lysyl-D-alanyl-D-alanine + UDP (R05662, EC 2.4.1.227). Catalysed by UDP-N-acetylglucosamine--N-acetylmuramyl-(pentapeptide) pyrophosphoryl-undecaprenol N-acetylglucosamine transferase: H04402_02841.
- Undecaprenyl-diphospho-N-acetylmuramoyl-(N-acetylglucosamine)-L-alanyl-gamma-D-glutamyl-L-lysyl-D-alanyl-D-alanine => Undecaprenyl-diphospho-N-acetylmuramoyl-(N-acetylglucosamine)-L-alanyl-D-isoglutaminyl-L-lysyl-D-alanyl-D-alanine. ATP + Undecaprenyl-diphospho-N-acetylmuramoyl-(N-acetylglucosamine)-L-alanyl-gamma-D-glutamyl-L-lysyl-D-alanyl-D-alanine + Ammonia <=> ADP + Orthophosphate + Undecaprenyl-diphospho-N-acetylmuramoyl-(N-acetylglucosamine)-L-alanyl-D-isoglutaminyl-L-lysyl-D-alanyl-D-alanine (R05030, EC 6.3.5.13). Catalysed by lipid II isoglutaminyl synthase (glutamine-hydrolysing): H04402_00427; lipid II isoglutaminyl synthase (glutamine-hydrolysing): H04402_00428.
- UDP-N-acetylmuramoyl-L-alanyl-D-glutamate => UDP-N-acetylmuramoyl-L-alanyl-gamma-D-glutamyl-meso-2,6-diaminopimelate. ATP + UDP-N-acetylmuramoyl-L-alanyl-D-glutamate + meso-2,6-Diaminoheptanedioate <=> ADP + Orthophosphate + UDP-N-acetylmuramoyl-L-alanyl-gamma-D-glutamyl-meso-2,6-diaminopimelate (R02788, EC 6.3.2.13). Catalysed by UDP-N-acetylmuramoyl-L-alanyl-D-glutamate--2,6-diaminopimelate ligase: H04402_01527.
- UDP-N-acetylmuramoyl-L-alanyl-gamma-D-glutamyl-meso-2,6-diaminopimelate + D-Alanyl-D-alanine => UDP-N-acetylmuramoyl-L-alanyl-D-glutamyl-6-carboxy-L-lysyl-D-alanyl-D-alanine. ATP + UDP-N-acetylmuramoyl-L-alanyl-gamma-D-glutamyl-meso-2,6-diaminopimelate + D-Alanyl-D-alanine <=> ADP + Orthophosphate + UDP-N-acetylmuramoyl-L-alanyl-D-glutamyl-6-carboxy-L-lysyl-D-alanyl-D-alanine (R04617, EC 6.3.2.10). Catalysed by UDP-N-acetylmuramoyl-tripeptide--D-alanyl-D-alanine ligase: H04402_01528.
- UDP-N-acetylmuramoyl-L-alanyl-D-glutamyl-6-carboxy-L-lysyl-D-alanyl-D-alanine + di-trans,poly-cis-Undecaprenyl phosphate => Undecaprenyl-diphospho-N-acetylmuramoyl-L-alanyl-D-glutamyl-meso-2,6-diaminopimeloyl-D-alanyl-D-alanine. UDP-N-acetylmuramoyl-L-alanyl-D-glutamyl-6-carboxy-L-lysyl-D-alanyl-D-alanine + di-trans,poly-cis-Undecaprenyl phosphate <=> UMP + Undecaprenyl-diphospho-N-acetylmuramoyl-L-alanyl-D-glutamyl-meso-2,6-diaminopimeloyl-D-alanyl-D-alanine (R05630, EC 2.7.8.13). Catalysed by phospho-N-acetylmuramoyl-pentapeptide-transferase: H04402_00953, H04402_01529.
- Undecaprenyl-diphospho-N-acetylmuramoyl-L-alanyl-D-glutamyl-meso-2,6-diaminopimeloyl-D-alanyl-D-alanine => Undecaprenyl-diphospho-N-acetylmuramoyl-(N-acetylglucosamine)-L-alanyl-D-glutamyl-meso-2,6-diaminopimeloyl-D-alanyl-D-alanine. Undecaprenyl-diphospho-N-acetylmuramoyl-L-alanyl-D-glutamyl-meso-2,6-diaminopimeloyl-D-alanyl-D-alanine + UDP-N-acetyl-alpha-D-glucosamine <=> Undecaprenyl-diphospho-N-acetylmuramoyl-(N-acetylglucosamine)-L-alanyl-D-glutamyl-meso-2,6-diaminopimeloyl-D-alanyl-D-alanine + UDP (R05032, EC 2.4.1.227). Catalysed by UDP-N-acetylglucosamine--N-acetylmuramyl-(pentapeptide) pyrophosphoryl-undecaprenol N-acetylglucosamine transferase: H04402_02841.
- UDP-N-acetyl-3-(1-carboxyvinyl)-D-glucosamine => UDP-N-acetylmuramate. UDP-N-acetylmuramate + NADP+ <=> UDP-N-acetyl-3-(1-carboxyvinyl)-D-glucosamine + NADPH + H+ (R03192, EC 1.3.1.98). Catalysed by UDP-N-acetylmuramate dehydrogenase: H04402_03477.
- D-Alanine <=> D-Alanyl-D-alanine. ATP + 2 D-Alanine <=> ADP + Orthophosphate + D-Alanyl-D-alanine (R01150, EC 6.3.2.4). Catalysed by D-alanine-D-alanine ligase: H04402_00472.
- trans,trans-Farnesyl diphosphate => di-trans,poly-cis-Undecaprenyl diphosphate. trans,trans-Farnesyl diphosphate + 8 Isopentenyl diphosphate <=> di-trans,poly-cis-Undecaprenyl diphosphate + 8 Diphosphate (R06447, EC 2.5.1.31). Catalysed by undecaprenyl diphosphate synthase: H04402_01398, H04402_02458.
- di-trans,poly-cis-Undecaprenyl diphosphate => di-trans,poly-cis-Undecaprenyl phosphate. di-trans,poly-cis-Undecaprenyl diphosphate + H2O <=> di-trans,poly-cis-Undecaprenyl phosphate + Orthophosphate (R05627, EC 3.6.1.27). Catalysed by undecaprenyl-diphosphatase: H04402_00329, H04402_00431.

Other genes on the map
- H04402_03155: multimodular transpeptidase-transglycosylase [K05366; EC 2.4.99.28, 3.4.16.4]
- H04402_01530: stage V sporulation protein E [K03588; EC 2.4.99.28]
- H04402_03483: cell division protein FtsW [K03588; EC 2.4.99.28]
- H04402_00682: rod shape-determining protein RodA [K05837; EC 2.4.99.28]
- H04402_03089: rod shape-determining protein RodA [K05837; EC 2.4.99.28]
- H04402_03093: penicillin-binding protein 2 (PBP-2) [K05515; EC 3.4.16.4]
- H04402_01526: stage V sporulation protein D (Sporulation-specific penicillin-binding protein) [K08384]
- H04402_03482: cell division protein FtsI [Peptidoglycan synthetase] [K05364]
- H04402_01848: penicillin-binding protein DacC [K07258; EC 3.4.16.4]
- H04402_01855: D-alanyl-D-alanine carboxypeptidase [K07258; EC 3.4.16.4]
- H04402_03073: D-alanyl-D-alanine carboxypeptidase [K07258; EC 3.4.16.4]
- H04402_00676: D-alanyl-D-alanine carboxypeptidase [K07260; EC 3.4.17.14]
- H04402_01062: D-alanyl-D-alanine carboxypeptidase [K07260; EC 3.4.17.14]
- H04402_01109: D-alanyl-D-alanine carboxypeptidase [K07260; EC 3.4.17.14]
